Cardiolipin Biosynthesis CL(i-12:0/i-13:0/i-20:0/i-21:0) (SMP0051653, PW052561)

Organism: Homo sapiens
Category: Disease

Summary
Cardiolipin (CL) is an important component of the inner mitochondrial membrane where it constitutes about 20% of the total lipid composition. It is essential for the optimal function of numerous enzymes that are involved in mitochondrial energy metabolism. (Wikipedia) Cardiolipin biosynthesis occurs mainly in the mitochondria, but there also exists an alternative synthesis route for CDP-diacylglycerol that takes place in the endoplasmic reticulum. This second route may supplement this pathway. All membrane-localized enzymes are coloured dark green in the image. First, dihydroxyacetone phosphate (or glycerone phosphate) from glycolysis is used by the cytosolic enzyme glycerol-3-phosphate dehydrogenase [NAD(+)] to synthesize sn-glycerol 3-phosphate. Second, the mitochondrial outer membrane enzyme glycerol-3-phosphate acyltransferase esterifies an acyl-group to the sn-1 position of sn-glycerol 3-phosphate to form 1-acyl-sn-glycerol 3-phosphate (lysophosphatidic acid or LPA). Third, the enzyme 1-acyl-sn-glycerol-3-phosphate acyltransferase converts LPA into phosphatidic acid (PA or 1,2-diacyl-sn-glycerol 3-phosphate) by esterifying an acyl-group to the sn-2 position of the glycerol backbone. PA is then transferred to the inner mitochondrial membrane to continue cardiolipin synthesis. Fourth, magnesium-dependent phosphatidate cytidylyltransferase catalyzes the conversion of PA into CDP-diacylglycerol. Fifth, CDP-diacylglycerol--glycerol-3-phosphate 3-phosphatidyltransferase synthesizes phosphatidylglycerophosphate (PGP). Sixth, phosphatidylglycerophosphatase and protein-tyrosine phosphatase dephosphorylates PGP to form phosphatidylglycerol (PG). Last, cardiolipin synthase catalyzes the synthesis of cardiolipin by transferring a phosphatidyl group from a second CDP-diacylglycerol to PG. It requires a divalent metal cation cofactor. Newly synthesized cardiolipins undergo remodeling, a process carried out by the enzyme tafazzin. A mutated tafazzin gene disrupts this post-synthetic remodeling and causes Barth syndrome (BTHS), an X-linked human disease (PMID: 16973164). BTHS patients seem to lack acyl specificity and consequently, many potential cardiolipin species can exist (PMID: 16226238).

Reactions
1. NADH + Dihydroxyacetone phosphate + Hydrogen Ion => NAD + Glycerol 3-phosphate; catalysed by Glycerol-3-phosphate dehydrogenase [NAD(+)], cytoplasmic (GPD1)
2. Isododecanoyl-CoA + Glycerol 3-phosphate => Coenzyme A + LPA(i-12:0/0:0); catalysed by Glycerol-3-phosphate acyltransferase 1, mitochondrial (GPAM)
3. LPA(i-12:0/0:0) + Isotridecanoyl-CoA => PA(i-12:0/i-13:0) + Coenzyme A; catalysed by 1-acyl-sn-glycerol-3-phosphate acyltransferase epsilon (AGPAT5)
4. PA(i-12:0/i-13:0) + Cytidine triphosphate => Pyrophosphate + CDP-DG(i-12:0/i-13:0); catalysed by Phosphatidate cytidylyltransferase 2 (CDS2); EC 2.7.7.41
5. CDP-DG(i-12:0/i-13:0) + Glycerol 3-phosphate => Cytidine monophosphate + PGP(i-12:0/i-13:0); catalysed by CDP-diacylglycerol--glycerol-3-phosphate 3-phosphatidyltransferase, mitochondrial (PGS1); EC 2.7.8.5
6. Water + PGP(i-12:0/i-13:0) => PG(i-12:0/i-13:0) + Phosphate; catalysed by Phosphatidylglycerophosphatase and protein-tyrosine phosphatase 1 (PTPMT1)
7. PG(i-12:0/i-13:0) + CDP-DG(i-20:0/i-21:0) => Cytidine monophosphate + CL(i-12:0/i-13:0/i-20:0/i-21:0); catalysed by Cardiolipin synthase (CRLS1)

Linked pathways
Glycolysis via Dihydroxyacetone phosphate

Proteins
Phosphatidate cytidylyltransferase 2 (CDS2, O95674); Cardiolipin synthase (CRLS1, Q9UJA2); CDP-diacylglycerol--glycerol-3-phosphate 3-phosphatidyltransferase, mitochondrial (PGS1, Q32NB8); Glycerol-3-phosphate acyltransferase 1, mitochondrial (GPAM, Q9HCL2); Glycerol-3-phosphate dehydrogenase [NAD(+)], cytoplasmic (GPD1, P21695); Phosphatidylglycerophosphatase and protein-tyrosine phosphatase 1 (PTPMT1, Q8WUK0); 1-acyl-sn-glycerol-3-phosphate acyltransferase epsilon (AGPAT5, Q9NUQ2)

Metabolites
CDP-DG(i-12:0/i-13:0); CDP-DG(i-20:0/i-21:0); CL(i-12:0/i-13:0/i-20:0/i-21:0); Coenzyme A; Cytidine monophosphate; Cytidine triphosphate; Dihydroxyacetone phosphate; Glycerol 3-phosphate; Hydrogen Ion; Isododecanoyl-CoA; Isotridecanoyl-CoA; LPA(i-12:0/0:0); NAD; NADH; PA(i-12:0/i-13:0); PG(i-12:0/i-13:0); PGP(i-12:0/i-13:0); Phosphate; Pyrophosphate; Water

References
PMID 16678169, PMID 21173190, PMID 22409430, PMID 18238778, PMID 16460752, PMID 24549054, PMID 7772607, PMID 14702039, PMID 17974005